EMBL GEMs Acinetobacter guillouiae NIPH 991: genome-scale metabolic model of Acinetobacter guillouiae NIPH 991
Built automatically with CarveMe from the RefSeq genome (Machado et al. 2018, PMID 30192979).

The model has 1968 reactions, 1391 metabolites and 921 genes. Metabolites by compartment: cytosol 878, periplasm 294, extracellular space 219.
The model file names no subsystems; reactions are grouped by the subsystem or pathway that their identifiers have in BiGG, VMH, KEGG or MetaCyc, so a group may be only a fragment of its pathway.

Subsystems (reactions, genes):
- Exchange and demand reactions: 222, 0
- Transport, Inner Membrane: 198, 102
- Transport, Outer Membrane Porin: 166, 8
- Glycerophospholipid metabolism: 161, 18
- Cofactor and Prosthetic Group Biosynthesis: 139, 122
- Cell Envelope Biosynthesis: 123, 44
- Nucleotide Salvage Pathway: 86, 62
- Alternate Carbon Metabolism: 82, 75
- Transport: 65, 52
- Membrane Lipid Metabolism: 53, 31
- Transport, extracellular: 45, 34
- Inorganic Ion Transport and Metabolism: 37, 27
- Arginine and proline metabolism: 31, 25
- Murein Recycling: 29, 19
- Oxidative Phosphorylation: 29, 51
- Transport, Outer Membrane: 27, 14
- Purine and Pyrimidine Biosynthesis: 23, 22
- Aromatic Compounds Degradation, Toluene Pathway: 19, 10
- Tyrosine, Tryptophan, and Phenylalanine Metabolism: 19, 25
- Valine, leucine, and isoleucine metabolism: 18, 18
- Lysine metabolism: 17, 9
- Methionine Metabolism: 16, 18
- Lipopolysaccharide Biosynthesis / Recycling: 16, 14
- Glycolysis / Gluconeogenesis: 15, 18
- Histidine metabolism: 15, 17
- Citric Acid Cycle: 13, 18
- Reactions with no subsystem: 13, 11
- Aromatic Compounds Degradation, B Ketoadipate pathway: 12, 18
- Cysteine Metabolism: 12, 20
- Threonine and Lysine Metabolism: 12, 16
- Pyruvate metabolism: 11, 13
- Folate Metabolism: 11, 10
- Murein Biosynthesis: 11, 8
- PHAs Metabolism: 10, 1
- Alanine and Aspartate Metabolism: 9, 13
- Glycine and Serine Metabolism: 9, 13
- Nitrogen metabolism: 8, 6
- Anaplerotic Reactions: 8, 10
- 4 hydroxyphenylacetate catabolism: 7, 4
- Aromatic Compound degradation: 7, 4
- Phosphate and sulfur: 7, 1
- Tyrosine metabolism: 6, 5
- Carbohydrates and related molecules: 6, 3
- Sulfur metabolism: 6, 5
- Methylglyoxal Metabolism: 6, 9
- Pentose phosphate pathway: 6, 6
- Glutamate metabolism: 6, 9
- Vitamins and Cofactor Biosynthesis: 5, 3
- NAD Metabolism: 5, 3
- Lipids: 4, 1
- Butanoate metabolism: 4, 5
- Fatty Acid Metabolism: 4, 4
- Aromatic Acid Breakdown: 3, 4
- Fatty Acid Degradation: 3, 5
- Propanoate metabolism: 3, 5
- Nucleotides and nucleic acids: 3, 1
- Lysine biosynthesis: 3, 2
- Nucleotides: 3, 3
- Pyrimidine metabolism: 3, 1
- Folate biosynthesis: 3, 2
- Fatty acid activation: 3, 2
- Glyoxylate and dicarboxylate metabolism: 3, 4
- Glycine, serine, alanine, and threonine metabolism: 3, 2
- TCA cycle: 2, 4
- Glycerolipid metabolism: 2, 4
- Redox Metabolism: 2, 2
- Glycine, serine and threonine metabolism: 2, 4
- Alternate Carbon and Nitrogen source, Amines and Polyamines Metabolism: 2, 3
- Other Amino Acid Metabolism: 2, 4
- Purine metabolism: 2, 0
- Riboflavin metabolism: 2, 3
- Central Metabolism: 2, 3
- Galactose metabolism: 2, 0
- Channel-type facilitator: 2, 6
- Biomass and maintenance functions: 2, 3
- Amino Acid Metabolism: 2, 2
- Gluconeogenesis: 2, 3
- Respiration: 2, 2
- Benzoate degradation: 1, 2
- Urea cycle and metabolism of amino groups: 1, 1
- Aminosugars metabolism: 1, 0
- Pyruvate Met: 1, 1
- IMP Biosynthesis: 1, 2
- Alanine, aspartate and glutamate metabolism: 1, 1
- Transport, ABC system: 1, 0
- Phenylacetyl-CoA pathway: 1, 4
- Tetrahydrobiopterin: 1, 1
- Valine, leucine and isoleucine degradation: 1, 0
- Methane metabolism: 1, 2
- Energy Metabolism: 1, 0
- Membrane bioenergetics: 1, 0
- Glyoxylate Metabolism: 1, 1
- Calvin cycle/Pentose phosphate pathway: 1, 1
- Glutathione metabolism: 1, 2
- Nucleotide Metabolism: 1, 1
- Polyprenyl Metabolism: 1, 1
- Photosynthesis: 1, 1
- 1 2 Propanediol Catabolism: 1, 1
- Inositol Metabolism: 1, 1
- Starch and sucrose metabolism: 1, 0
- Other: 1, 0
- Nitrite metabolism: 1, 1
- Phenylalanine metabolism: 1, 5
- Homogentisate Pathway: 1, 0
- Vitamin B6 metabolism: 1, 1
- Pyridoxine Metabolism: 1, 1
- Amino acids and related molecules: 1, 0
- Fructose and mannose metabolism: 1, 1
- Secondary transporters: 1, 0
- Oxidoreduction of electron transfer metabolites: 1, 1
- Cofactor and Prosthetic Group Metabolism: 1, 5
- Thiamine metabolism: 1, 1
- Tryptophan metabolism: 1, 4
- UREA CYCLE: 1, 7

Biomass reaction Biomass reaction: 0.000215957 10-Formyltetrahydrofolate + 0.497466 L-Alanine + 0.000215957 S-Adenosyl-L-methionine + 0.286451 L-Arginine + 0.233442 L-Asparagine + 0.233442 L-Aspartate + 52.4155 ATP + 0.00504062 Calcium + 0.00504062 Chloride + 0.000557809 Coenzyme A + 9.68419e-05 Co2+ + 0.129292 CTP + 0.000686609 Cu2+ + 0.0886878 L-Cysteine + 0.0253397 DATP + 0.0261638 DCTP + 0.0261638 DGTP + 0.0253397 DTTP + 0.000215957 Flavin adenine dinucleotide oxidized + 0.00650293 Fe2+ + 0.00756142 Fe3+ + 0.254849 L-Glutamine + 0.254849 L-Glutamate + 0.59329 Glycine + 0.208303 GTP + 47.0666 H2O + 0.0917461 L-Histidine + 0.281354 L-Isoleucine + 0.189029 Potassium + 0.436303 L-Leucine + 0.332324 L-Lysine + 0.148832 L-Methionine + 0.00840103 Magnesium + 0.000215957 5,10-Methylenetetrahydrofolate + 0.000669178 Mn2+ + 9.68419e-05 Menaquinol 8 + 0.00177318 Nicotinamide adenine dinucleotide + 0.000432883 Nicotinamide adenine dinucleotide phosphate + 0.179414 L-Phenylalanine + 0.214074 L-Proline + 0.000215957 Pyridoxal 5'-phosphate + 0.000215957 Riboflavin + 0.208977 L-Serine + 0.004201 Sulfate + 0.000215957 5,6,7,8-Tetrahydrofolate + 0.000215957 Thiamine diphosphate + 0.245675 L-Threonine + 0.0550478 L-Tryptophan + 0.133541 L-Tyrosine + 0.0968419 Undecaprenyl-diphospho-N-acetylmuramoyl-(N-acetylglucosamine)-L-ala-D-glu-meso-2,6-diaminopimeloyl-D-ala-D-ala + 0.139553 UTP + 0.409798 L-Valine + 0.000330231 Zinc => 52.2462 ADP + 52.2462 H+ + 52.242 Phosphate + 0.749462 Diphosphate